One subsystem of AGORA2 Streptococcus mutans 5SM3, a genome-scale metabolic model of Streptococcus mutans 5SM3, version 2.01: 3 reactions and 2 genes.

1. Dimethylallyltranstransferase, EC 2.5.1.1
   Dimethylallyl diphosphate + Isopentenyl diphosphate => Geranyl diphosphate + Diphosphate  (cytosol)
   Genes: unknown genes and SMU50_RS01330 and unknown gene

2. Geranyltranstransferase, EC 2.5.1.10
   Geranyl diphosphate + Isopentenyl diphosphate => Farnesyl diphosphate + Diphosphate  (cytosol)
   Genes: unknown genes and SMU50_RS01330 and unknown gene) or SMU50_RS01330

3. Farnesyltranstransferase (Trans, Trans, Cis-Geranylgeranyl Diphosphate-Generating), EC 2.5.1.-
   Farnesyl diphosphate + Isopentenyl diphosphate => Diphosphate + trans,trans,cis-Geranylgeranyl diphosphate  (cytosol)
   Genes: SMU50_RS00355

Subsystem: Cholesterol metabolism